Ralstonia_solanacearum_GMI1000_SEED_model (cdanielmachado/carveme_paper): Biotin metabolism
Organism: Ralstonia pseudosolanacearum GMI1000
4 reactions and 6 genes.
The model file names no subsystems; reactions are grouped by the subsystem or pathway that their identifiers have in BiGG, VMH, KEGG or MetaCyc, so a group may be only a fragment of its pathway.

- H2O + Biocytin <-> L-Lysine + BIOT in the cytosol_0. N6-D-Biotinyl-L-lysine amidohydrolase (EC 3.5.1.12), encoded by WP_011001583.1 or RS_RS08270.
- L-Alanine + H+ + Pimeloyl-CoA -> CoA + CO2 + 8-Amino-7-oxononanoate in the cytosol_0. 6 Carboxyhexanoyl CoA L alanine C carboxyhexanoyltransferase decarboxylating (EC 2.3.1.47), encoded by RS_RS07435 or WP_011001427.1.
- S-Adenosyl-L-methionine + 8-Amino-7-oxononanoate <-> 7-8-Diaminononanoate + S-Adenosyl-4-methylthio-2-oxobutanoate in the cytosol_0. S-Adenosyl-L-methionine:8-amino-7-oxononanoate aminotransferase (EC 2.6.1.62), encoded by RS_RS07430.
- ATP + CO2 + 7-8-Diaminononanoate -> ADP + Phosphate + 3 H+ + Dethiobiotin in the cytosol_0. 7,8-Diaminononanoate:carbon-dioxide cyclo-ligase (EC 6.3.3.3), encoded by RS_RS07440.